NT5023 (franciscozorrilla/melanie_screen_GEMs): Nucleotides
Organism: an organism or community that the file does not name
3 reactions and 2 genes.
The model file names no subsystems; reactions are grouped by the subsystem or pathway that their identifiers have in BiGG, VMH, KEGG or MetaCyc, so a group may be only a fragment of its pathway.

1. Adenylate kinase (d form) (ADKd)
   DAMP + DATP ⇌ 2 DADP  (cytosol)
   Genes: LR134354_1_2274

2. Adenylate kinase (CPK1)
   CMP + CTP ⇌ 2 CDP  (cytosol)

3. Sulfate adenylyltransferase (SADT), EC 2.7.7.4
   ATP + H+ + Sulfate → Adenosine 5'-phosphosulfate + Diphosphate  (cytosol)
   Genes: LR134354_1_1523